filtered-Reactions.tbl (DriesClose/Validation-PaRMMoSaHN): mycolyl-arabinogalactan-peptidoglycan complex biosynthesis
Organism: an organism or community that the file does not name
4 reactions and 4 genes.

- UDP-glucose ⇌ UDP-galactose in the cytosol. UDPglucose 4-epimerase (EC 5.1.3.2), encoded by BCPNCO_07455 or BCPNCO_15130. MetaNetX MNXR105057.
- UDP-galactose ⇌ UDP-D-galacto-1,4-furanose in the cytosol. UDP-D-galactopyranose furanomutase (EC 5.4.99.9), encoded by BCPNCO_11130 or BCPNCO_11895. KEGG R00505; MetaNetX MNXR105058.
- UDP-N-acetylglucosamine ⇌ UDP-N-acetyl-D-galactosamine in the cytosol. UDP-N-acetyl-D-glucosamine 4-epimerase (EC 5.1.3.7), encoded by BCPNCO_07455 or BCPNCO_15130. KEGG R00418; MetaNetX MNXR105027.
- dTDPglucose ⇌ dTDP-galactose in the cytosol. dTDPglucose 4-epimerase (EC 5.1.3.2), encoded by BCPNCO_07455 or BCPNCO_15130. KEGG R02984; MetaNetX MNXR107867.

Genes: BCPNCO_07455, BCPNCO_15130, BCPNCO_11130, BCPNCO_11895